Butanoate metabolism in Streptococcus mutans TCI 152
Subsystem of AGORA2 Streptococcus mutans TCI 152, a genome-scale metabolic model of Streptococcus mutans TCI 152, version 2.01. It holds 5 reactions and 9 genes.

- (S)-2-Acetolactate + H+ => (R)-Acetoin + CO2 in the cytosol. acetolactate decarboxylase (EC 4.1.1.5), encoded by budA [WP_002263093.1] or K7K_RS0106335.
- (R)-Acetoin + CoA + NAD+ <=> Acetaldehyde + Acetyl-CoA + H+ + NADH in the cytosol. acetoin dehydrogenase complex (EC 2.3.1.190), encoded by K7K_RS0100530 and K7K_RS0100535 and K7K_RS0100525 and K7K_RS0100520.
- R R 2 3 Butanediol + NAD+ <=> (R)-Acetoin + H+ + NADH in the cytosol. R R butanediol dehydrogenase (EC 1.1.1.4), encoded by K7K_RS0105840.
- crotonoyl-CoA(4-) + H+ + NADH <=> Butanoyl-CoA + NAD+ in the cytosol. acyl-CoA dehydrogenase (butanoyl-CoA) (EC 1.3.8.1), encoded by K7K_RS0104200.
- H2O + NAD+ + Succinic semialdehyde <=> 2 H+ + NADH + Succinate in the cytosol. succinate-semialdehyde dehydrogenase (NAD), reversible (EC 1.2.1.16, 1.2.1.24), encoded by K7K_RS0109285.